Lysine biosynthesis - Bifidobacterium adolescentis JCM 19861
KEGG pathway bfj00300
Organism: Bifidobacterium adolescentis JCM 19861 (Prokaryotes > Bacteria > Actinomycetota > Bifidobacterium)
Derived from the reference map by orthology, which does not show that the pathway is active here.
Class: Metabolism > Amino acid metabolism

Lysine biosynthesis, succinyl-DAP pathway, aspartate => lysine (module M00016, complete in this genome):
Step 1: L-Aspartate => 4-Phospho-L-aspartate. ATP + L-Aspartate <=> ADP + 4-Phospho-L-aspartate (R00480, EC 2.7.2.4). Catalysed by aspartate kinase: B19861_01340.
Step 2: 4-Phospho-L-aspartate => L-Aspartate 4-semialdehyde. L-Aspartate 4-semialdehyde + Orthophosphate + NADP+ <=> 4-Phospho-L-aspartate + NADPH + H+ (R02291, EC 1.2.1.11). Catalysed by aspartate-semialdehyde dehydrogenase: asd (B19861_01360).
Step 3: L-Aspartate 4-semialdehyde => (2S,4S)-4-Hydroxy-2,3,4,5-tetrahydrodipicolinate. L-Aspartate 4-semialdehyde + Pyruvate <=> (2S,4S)-4-Hydroxy-2,3,4,5-tetrahydrodipicolinate + H2O (R10147, EC 4.3.3.7). Catalysed by 4-hydroxy-tetrahydrodipicolinate synthase: dapA (B19861_15420).
Step 4: (2S,4S)-4-Hydroxy-2,3,4,5-tetrahydrodipicolinate => 2,3,4,5-Tetrahydrodipicolinate. 2,3,4,5-Tetrahydrodipicolinate + NAD+ + H2O <=> (2S,4S)-4-Hydroxy-2,3,4,5-tetrahydrodipicolinate + NADH + H+ (R04198, EC 1.17.1.8). Catalysed by 4-hydroxy-tetrahydrodipicolinate reductase: dapB (B19861_15480). Alternatively: 2,3,4,5-Tetrahydrodipicolinate + NADP+ + H2O <=> (2S,4S)-4-Hydroxy-2,3,4,5-tetrahydrodipicolinate + NADPH + H+ (R04199, EC 1.17.1.8). Catalysed by 4-hydroxy-tetrahydrodipicolinate reductase: dapB.
Step 5: 2,3,4,5-Tetrahydrodipicolinate => N-Succinyl-2-L-amino-6-oxoheptanedioate. Succinyl-CoA + 2,3,4,5-Tetrahydrodipicolinate + H2O <=> CoA + N-Succinyl-2-L-amino-6-oxoheptanedioate (R04365, EC 2.3.1.117). Catalysed by 2,3,4,5-tetrahydropyridine-2,6-dicarboxylate N-succinyltransferase: dapD (B19861_04460).
Step 6: N-Succinyl-2-L-amino-6-oxoheptanedioate <=> N-Succinyl-LL-2,6-diaminoheptanedioate. N-Succinyl-LL-2,6-diaminoheptanedioate + 2-Oxoglutarate <=> N-Succinyl-2-L-amino-6-oxoheptanedioate + L-Glutamate (R04475, EC 2.6.1.17). Catalysed by acetylornithine/N-succinyldiaminopimelate aminotransferase: B19861_11150.
Step 7: N-Succinyl-LL-2,6-diaminoheptanedioate => LL-2,6-Diaminoheptanedioate. N-Succinyl-LL-2,6-diaminoheptanedioate + H2O <=> Succinate + LL-2,6-Diaminoheptanedioate (R02734, EC 3.5.1.18). Catalysed by succinyl-diaminopimelate desuccinylase: dapE (B19861_02370).
Step 8: LL-2,6-Diaminoheptanedioate <=> meso-2,6-Diaminoheptanedioate (R02735, EC 5.1.1.7). Catalysed by diaminopimelate epimerase: dapF (B19861_14740).
Step 9: meso-2,6-Diaminoheptanedioate => L-Lysine. meso-2,6-Diaminoheptanedioate <=> L-Lysine + CO2 (R00451, EC 4.1.1.20). Catalysed by diaminopimelate decarboxylase: B19861_16530.

Further reactions:
- meso-2,6-Diaminoheptanedioate => UDP-N-acetylmuramoyl-L-alanyl-gamma-D-glutamyl-meso-2,6-diaminopimelate. ATP + UDP-N-acetylmuramoyl-L-alanyl-D-glutamate + meso-2,6-Diaminoheptanedioate <=> ADP + Orthophosphate + UDP-N-acetylmuramoyl-L-alanyl-gamma-D-glutamyl-meso-2,6-diaminopimelate (R02788, EC 6.3.2.13). Catalysed by UDP-N-acetylmuramoyl-L-alanyl-D-glutamate--2,6-diaminopimelate ligase: B19861_13070.
- UDP-N-acetylmuramoyl-L-alanyl-gamma-D-glutamyl-meso-2,6-diaminopimelate => UDP-N-acetylmuramoyl-L-alanyl-D-glutamyl-6-carboxy-L-lysyl-D-alanyl-D-alanine. ATP + UDP-N-acetylmuramoyl-L-alanyl-gamma-D-glutamyl-meso-2,6-diaminopimelate + D-Alanyl-D-alanine <=> ADP + Orthophosphate + UDP-N-acetylmuramoyl-L-alanyl-D-glutamyl-6-carboxy-L-lysyl-D-alanyl-D-alanine (R04617, EC 6.3.2.10). Catalysed by UDP-N-acetylmuramoyl-tripeptide--D-alanyl-D-alanine ligase: B19861_13860.
- L-Homoserine <=> L-Aspartate 4-semialdehyde. L-Homoserine + NAD+ <=> L-Aspartate 4-semialdehyde + NADH + H+ (R01773, EC 1.1.1.3). Catalysed by homoserine dehydrogenase: B19861_16520.
- L-Homoserine <=> L-Aspartate 4-semialdehyde. L-Homoserine + NADP+ <=> L-Aspartate 4-semialdehyde + NADPH + H+ (R01775, EC 1.1.1.3). Catalysed by homoserine dehydrogenase: B19861_16520.

Modules complete in this genome:
- Lysine biosynthesis, succinyl-DAP pathway, aspartate => lysine (M00016)
